# Fatty acid metabolism - Gordonia otitidis
KEGG pathway goi01212
Organism: Gordonia otitidis (Prokaryotes > Bacteria > Actinomycetota > Gordonia)
Projected from a reference pathway through KEGG orthologs, so not all of it need apply to this organism.
Class: Pathway map

Fatty acid biosynthesis, elongation (module M00083, complete in this genome)
(1) Acetyl-[acyl-carrier protein] + Malonyl-[acyl-carrier protein] => Acetoacetyl-[acp]. Acetyl-[acyl-carrier protein] + Malonyl-[acyl-carrier protein] <=> Acetoacetyl-[acp] + CO2 + Acyl-carrier protein (R04355, EC 2.3.1.-). Catalysed by fatty acid synthase, bacteria type: LK459_00735.
(2) Acetoacetyl-[acp] => (3R)-3-Hydroxybutanoyl-[acyl-carrier protein]. (3R)-3-Hydroxybutanoyl-[acyl-carrier protein] + NADP+ <=> Acetoacetyl-[acp] + NADPH + H+ (R04533, EC 1.1.1.100, 2.3.1.-). Catalysed by 3-oxoacyl-[acyl-carrier protein] reductase: fabG (LK459_02755), fabG (LK459_03170), LK459_11065, LK459_13635, LK459_15640, LK459_22520; fatty acid synthase, bacteria type: LK459_00735.
(3) (3R)-3-Hydroxybutanoyl-[acyl-carrier protein] => But-2-enoyl-[acyl-carrier protein]. (3R)-3-Hydroxybutanoyl-[acyl-carrier protein] <=> But-2-enoyl-[acyl-carrier protein] + H2O (R04428, EC 2.3.1.-). Catalysed by fatty acid synthase, bacteria type: LK459_00735.
(4) But-2-enoyl-[acyl-carrier protein] => Butyryl-[acp]. Butyryl-[acp] + NAD+ <=> But-2-enoyl-[acyl-carrier protein] + NADH + H+ (R04429, EC 2.3.1.-). Catalysed by fatty acid synthase, bacteria type: LK459_00735.
(5) Butyryl-[acp] + Malonyl-[acyl-carrier protein] => 3-Oxohexanoyl-[acp]. Butyryl-[acp] + Malonyl-[acyl-carrier protein] <=> 3-Oxohexanoyl-[acp] + CO2 + Acyl-carrier protein (R04952, EC 2.3.1.-). Catalysed by fatty acid synthase, bacteria type: LK459_00735.
(6) 3-Oxohexanoyl-[acp] => (3R)-3-Hydroxyhexanoyl-[acyl-carrier protein]. (3R)-3-Hydroxyhexanoyl-[acyl-carrier protein] + NADP+ <=> 3-Oxohexanoyl-[acp] + NADPH + H+ (R04953, EC 1.1.1.100, 2.3.1.-). Catalysed by 3-oxoacyl-[acyl-carrier protein] reductase: fabG, LK459_11065, LK459_13635, LK459_15640, LK459_22520; fatty acid synthase, bacteria type: LK459_00735.
(7) (3R)-3-Hydroxyhexanoyl-[acyl-carrier protein] => trans-Hex-2-enoyl-[acp]. (3R)-3-Hydroxyhexanoyl-[acyl-carrier protein] <=> trans-Hex-2-enoyl-[acp] + H2O (R04954, EC 2.3.1.-). Catalysed by fatty acid synthase, bacteria type: LK459_00735.
(8) trans-Hex-2-enoyl-[acp] => Hexanoyl-[acp]. Hexanoyl-[acp] + NAD+ <=> trans-Hex-2-enoyl-[acp] + NADH + H+ (R04955, EC 2.3.1.-). Catalysed by fatty acid synthase, bacteria type: LK459_00735.
(9) Hexanoyl-[acp] + Malonyl-[acyl-carrier protein] => 3-Oxooctanoyl-[acp]. Hexanoyl-[acp] + Malonyl-[acyl-carrier protein] <=> 3-Oxooctanoyl-[acp] + CO2 + Acyl-carrier protein (R04957, EC 2.3.1.-). Catalysed by fatty acid synthase, bacteria type: LK459_00735.
(10) 3-Oxooctanoyl-[acp] => (3R)-3-Hydroxyoctanoyl-[acyl-carrier protein]. (3R)-3-Hydroxyoctanoyl-[acyl-carrier protein] + NADP+ <=> 3-Oxooctanoyl-[acp] + NADPH + H+ (R04536, EC 1.1.1.100, 2.3.1.-). Catalysed by 3-oxoacyl-[acyl-carrier protein] reductase: fabG, LK459_11065, LK459_13635, LK459_15640, LK459_22520; fatty acid synthase, bacteria type: LK459_00735.
(11) (3R)-3-Hydroxyoctanoyl-[acyl-carrier protein] => trans-Oct-2-enoyl-[acp]. (3R)-3-Hydroxyoctanoyl-[acyl-carrier protein] <=> trans-Oct-2-enoyl-[acp] + H2O (R04537, EC 2.3.1.-). Catalysed by fatty acid synthase, bacteria type: LK459_00735.
(12) trans-Oct-2-enoyl-[acp] => Octanoyl-[acp]. Octanoyl-[acp] + NAD+ <=> trans-Oct-2-enoyl-[acp] + NADH + H+ (R04958, EC 2.3.1.-). Catalysed by fatty acid synthase, bacteria type: LK459_00735.
(13) Octanoyl-[acp] + Malonyl-[acyl-carrier protein] => 3-Oxodecanoyl-[acp]. Octanoyl-[acp] + Malonyl-[acyl-carrier protein] <=> 3-Oxodecanoyl-[acp] + CO2 + Acyl-carrier protein (R04960, EC 2.3.1.-). Catalysed by fatty acid synthase, bacteria type: LK459_00735.
(14) 3-Oxodecanoyl-[acp] => (3R)-3-Hydroxydecanoyl-[acyl-carrier protein]. (3R)-3-Hydroxydecanoyl-[acyl-carrier protein] + NADP+ <=> 3-Oxodecanoyl-[acp] + NADPH (R04534, EC 1.1.1.100, 2.3.1.-). Catalysed by 3-oxoacyl-[acyl-carrier protein] reductase: fabG, LK459_11065, LK459_13635, LK459_15640, LK459_22520; fatty acid synthase, bacteria type: LK459_00735.
(15) (3R)-3-Hydroxydecanoyl-[acyl-carrier protein] => trans-Dec-2-enoyl-[acp]. (3R)-3-Hydroxydecanoyl-[acyl-carrier protein] <=> trans-Dec-2-enoyl-[acp] + H2O (R04535, EC 2.3.1.-). Catalysed by fatty acid synthase, bacteria type: LK459_00735.
(16) trans-Dec-2-enoyl-[acp] => Decanoyl-[acp]. Decanoyl-[acp] + NAD+ <=> trans-Dec-2-enoyl-[acp] + NADH + H+ (R04961, EC 2.3.1.-). Catalysed by fatty acid synthase, bacteria type: LK459_00735.
(17) Decanoyl-[acp] + Malonyl-[acyl-carrier protein] => 3-Oxododecanoyl-[acp]. Decanoyl-[acp] + Malonyl-[acyl-carrier protein] <=> 3-Oxododecanoyl-[acp] + CO2 + Acyl-carrier protein (R04963, EC 2.3.1.-). Catalysed by fatty acid synthase, bacteria type: LK459_00735.
(18) 3-Oxododecanoyl-[acp] => (3R)-3-Hydroxydodecanoyl-[acyl-carrier protein]. (3R)-3-Hydroxydodecanoyl-[acyl-carrier protein] + NADP+ <=> 3-Oxododecanoyl-[acp] + NADPH + H+ (R04964, EC 1.1.1.100, 2.3.1.-). Catalysed by 3-oxoacyl-[acyl-carrier protein] reductase: fabG, LK459_11065, LK459_13635, LK459_15640, LK459_22520; fatty acid synthase, bacteria type: LK459_00735.
(19) (3R)-3-Hydroxydodecanoyl-[acyl-carrier protein] => trans-Dodec-2-enoyl-[acp]. (3R)-3-Hydroxydodecanoyl-[acyl-carrier protein] <=> trans-Dodec-2-enoyl-[acp] + H2O (R04965, EC 2.3.1.-). Catalysed by fatty acid synthase, bacteria type: LK459_00735.
(20) trans-Dodec-2-enoyl-[acp] => Dodecanoyl-[acyl-carrier protein]. Dodecanoyl-[acyl-carrier protein] + NAD+ <=> trans-Dodec-2-enoyl-[acp] + NADH + H+ (R04724, EC 2.3.1.-). Catalysed by fatty acid synthase, bacteria type: LK459_00735.
(21) Dodecanoyl-[acyl-carrier protein] + Malonyl-[acyl-carrier protein] => 3-Oxotetradecanoyl-[acp]. Dodecanoyl-[acyl-carrier protein] + Malonyl-[acyl-carrier protein] <=> 3-Oxotetradecanoyl-[acp] + CO2 + Acyl-carrier protein (R04726, EC 2.3.1.-). Catalysed by fatty acid synthase, bacteria type: LK459_00735.
(22) 3-Oxotetradecanoyl-[acp] => (3R)-3-Hydroxytetradecanoyl-[acyl-carrier protein]. (3R)-3-Hydroxytetradecanoyl-[acyl-carrier protein] + NADP+ <=> 3-Oxotetradecanoyl-[acp] + NADPH + H+ (R04566, EC 1.1.1.100, 2.3.1.-). Catalysed by 3-oxoacyl-[acyl-carrier protein] reductase: fabG, LK459_11065, LK459_13635, LK459_15640, LK459_22520; fatty acid synthase, bacteria type: LK459_00735.
(23) (3R)-3-Hydroxytetradecanoyl-[acyl-carrier protein] => trans-Tetradec-2-enoyl-[acp]. (3R)-3-Hydroxytetradecanoyl-[acyl-carrier protein] <=> trans-Tetradec-2-enoyl-[acp] + H2O (R04568, EC 2.3.1.-). Catalysed by fatty acid synthase, bacteria type: LK459_00735.
(24) trans-Tetradec-2-enoyl-[acp] => Tetradecanoyl-[acp]. Tetradecanoyl-[acp] + NAD+ <=> trans-Tetradec-2-enoyl-[acp] + NADH + H+ (R04966, EC 2.3.1.-). Catalysed by fatty acid synthase, bacteria type: LK459_00735.
(25) Tetradecanoyl-[acp] + Malonyl-[acyl-carrier protein] => 3-Oxohexadecanoyl-[acp]. Tetradecanoyl-[acp] + Malonyl-[acyl-carrier protein] <=> 3-Oxohexadecanoyl-[acp] + CO2 + Acyl-carrier protein (R04968, EC 2.3.1.-). Catalysed by fatty acid synthase, bacteria type: LK459_00735.
(26) 3-Oxohexadecanoyl-[acp] => (3R)-3-Hydroxypalmitoyl-[acyl-carrier protein]. (3R)-3-Hydroxypalmitoyl-[acyl-carrier protein] + NADP+ <=> 3-Oxohexadecanoyl-[acp] + NADPH + H+ (R04543, EC 1.1.1.100, 2.3.1.-). Catalysed by 3-oxoacyl-[acyl-carrier protein] reductase: fabG, LK459_11065, LK459_13635, LK459_15640, LK459_22520; fatty acid synthase, bacteria type: LK459_00735.
(27) (3R)-3-Hydroxypalmitoyl-[acyl-carrier protein] => trans-Hexadec-2-enoyl-[acp]. (3R)-3-Hydroxypalmitoyl-[acyl-carrier protein] <=> trans-Hexadec-2-enoyl-[acp] + H2O (R04544, EC 2.3.1.-). Catalysed by fatty acid synthase, bacteria type: LK459_00735.
(28) trans-Hexadec-2-enoyl-[acp] => Hexadecanoyl-[acp]. Hexadecanoyl-[acp] + NAD+ <=> trans-Hexadec-2-enoyl-[acp] + NADH + H+ (R04969, EC 2.3.1.-). Catalysed by fatty acid synthase, bacteria type: LK459_00735.

beta-Oxidation (module M00087, complete in this genome)
(1) Palmitoyl-CoA => trans-Hexadec-2-enoyl-CoA. Palmitoyl-CoA + FAD <=> trans-Hexadec-2-enoyl-CoA + FADH2 (R01279, EC 1.3.3.6, 1.3.8.7, 1.3.8.8). Catalysed by acyl-CoA oxidase: LK459_14255; acyl-CoA dehydrogenase: LK459_02340, LK459_09530, LK459_10790, LK459_14400, LK459_15425, LK459_17065, LK459_21030; long-chain-acyl-CoA dehydrogenase: LK459_00695, LK459_04390, LK459_04720.
(2) trans-Hexadec-2-enoyl-CoA <=> (S)-3-Hydroxyhexadecanoyl-CoA. (S)-3-Hydroxyhexadecanoyl-CoA <=> trans-Hexadec-2-enoyl-CoA + H2O (R04738, EC 4.2.1.17). Catalysed by enoyl-CoA hydratase: LK459_05410, LK459_18025; 3-hydroxyacyl-CoA dehydrogenase / enoyl-CoA hydratase / 3-hydroxybutyryl-CoA epimerase: LK459_10875.
(3) (S)-3-Hydroxyhexadecanoyl-CoA <=> 3-Oxopalmitoyl-CoA. (S)-3-Hydroxyhexadecanoyl-CoA + NAD+ <=> 3-Oxopalmitoyl-CoA + NADH + H+ (R04737, EC 1.1.1.35). Catalysed by 3-hydroxyacyl-CoA dehydrogenase / enoyl-CoA hydratase / 3-hydroxybutyryl-CoA epimerase: LK459_10875.
(4) 3-Oxopalmitoyl-CoA <=> Tetradecanoyl-CoA + Acetyl-CoA. Tetradecanoyl-CoA + Acetyl-CoA <=> CoA + 3-Oxopalmitoyl-CoA (R03991, EC 2.3.1.16). Catalysed by acetyl-CoA acyltransferase: LK459_13640, LK459_13795, LK459_04710.
(5) Tetradecanoyl-CoA => trans-Tetradec-2-enoyl-CoA. Tetradecanoyl-CoA + FAD <=> trans-Tetradec-2-enoyl-CoA + FADH2 (R03990, EC 1.3.3.6, 1.3.8.7, 1.3.8.8). Catalysed by acyl-CoA oxidase: LK459_14255; acyl-CoA dehydrogenase: LK459_02340, LK459_09530, LK459_10790, LK459_14400, LK459_15425, LK459_17065, LK459_21030; long-chain-acyl-CoA dehydrogenase: LK459_00695, LK459_04390, LK459_04720.
(6) trans-Tetradec-2-enoyl-CoA <=> (S)-3-Hydroxytetradecanoyl-CoA. (S)-3-Hydroxytetradecanoyl-CoA <=> trans-Tetradec-2-enoyl-CoA + H2O (R04740, EC 4.2.1.17). Catalysed by enoyl-CoA hydratase: LK459_05410, LK459_18025; 3-hydroxyacyl-CoA dehydrogenase / enoyl-CoA hydratase / 3-hydroxybutyryl-CoA epimerase: LK459_10875.
(7) (S)-3-Hydroxytetradecanoyl-CoA <=> 3-Oxotetradecanoyl-CoA. (S)-3-Hydroxytetradecanoyl-CoA + NAD+ <=> 3-Oxotetradecanoyl-CoA + NADH (R04739, EC 1.1.1.35). Catalysed by 3-hydroxyacyl-CoA dehydrogenase / enoyl-CoA hydratase / 3-hydroxybutyryl-CoA epimerase: LK459_10875.
(8) 3-Oxotetradecanoyl-CoA <=> Lauroyl-CoA + Acetyl-CoA. Lauroyl-CoA + Acetyl-CoA <=> CoA + 3-Oxotetradecanoyl-CoA (R03858, EC 2.3.1.16). Catalysed by acetyl-CoA acyltransferase: LK459_13640, LK459_13795, LK459_04710.
(9) Lauroyl-CoA => 2-trans-Dodecenoyl-CoA. Lauroyl-CoA + FAD <=> 2-trans-Dodecenoyl-CoA + FADH2 (R03857, EC 1.3.3.6, 1.3.8.7, 1.3.8.8). Catalysed by acyl-CoA oxidase: LK459_14255; acyl-CoA dehydrogenase: LK459_02340, LK459_09530, LK459_10790, LK459_14400, LK459_15425, LK459_17065, LK459_21030; long-chain-acyl-CoA dehydrogenase: LK459_00695, LK459_04390, LK459_04720.
(10) 2-trans-Dodecenoyl-CoA <=> (S)-3-Hydroxydodecanoyl-CoA. (S)-3-Hydroxydodecanoyl-CoA <=> 2-trans-Dodecenoyl-CoA + H2O (R04170, EC 4.2.1.17). Catalysed by enoyl-CoA hydratase: LK459_05410, LK459_18025; 3-hydroxyacyl-CoA dehydrogenase / enoyl-CoA hydratase / 3-hydroxybutyryl-CoA epimerase: LK459_10875.
(11) (S)-3-Hydroxydodecanoyl-CoA <=> 3-Oxododecanoyl-CoA. (S)-3-Hydroxydodecanoyl-CoA + NAD+ <=> 3-Oxododecanoyl-CoA + NADH + H+ (R04741, EC 1.1.1.35). Catalysed by 3-hydroxyacyl-CoA dehydrogenase / enoyl-CoA hydratase / 3-hydroxybutyryl-CoA epimerase: LK459_10875.
(12) 3-Oxododecanoyl-CoA <=> Decanoyl-CoA + Acetyl-CoA. Decanoyl-CoA + Acetyl-CoA <=> CoA + 3-Oxododecanoyl-CoA (R04742, EC 2.3.1.16). Catalysed by acetyl-CoA acyltransferase: LK459_13640, LK459_13795, LK459_04710.
(13) Decanoyl-CoA => trans-Dec-2-enoyl-CoA. Decanoyl-CoA + FAD <=> trans-Dec-2-enoyl-CoA + FADH2 (R04754, EC 1.3.3.6, 1.3.8.7, 1.3.8.8). Catalysed by acyl-CoA oxidase: LK459_14255; acyl-CoA dehydrogenase: LK459_02340, LK459_09530, LK459_10790, LK459_14400, LK459_15425, LK459_17065, LK459_21030; long-chain-acyl-CoA dehydrogenase: LK459_00695, LK459_04390, LK459_04720.
(14) trans-Dec-2-enoyl-CoA <=> (S)-Hydroxydecanoyl-CoA. (S)-Hydroxydecanoyl-CoA <=> trans-Dec-2-enoyl-CoA + H2O (R04744, EC 4.2.1.17). Catalysed by enoyl-CoA hydratase: LK459_05410, LK459_18025; 3-hydroxyacyl-CoA dehydrogenase / enoyl-CoA hydratase / 3-hydroxybutyryl-CoA epimerase: LK459_10875.
(15) (S)-Hydroxydecanoyl-CoA <=> 3-Oxodecanoyl-CoA. Reaction R04743. No gene is listed for this step.
(16) 3-Oxodecanoyl-CoA <=> Octanoyl-CoA + Acetyl-CoA. Octanoyl-CoA + Acetyl-CoA <=> CoA + 3-Oxodecanoyl-CoA (R03778, EC 2.3.1.16). Catalysed by acetyl-CoA acyltransferase: LK459_13640, LK459_13795, LK459_04710.
(17) Octanoyl-CoA => trans-Oct-2-enoyl-CoA. Octanoyl-CoA + FAD <=> trans-Oct-2-enoyl-CoA + FADH2 (R03777, EC 1.3.3.6, 1.3.8.7, 1.3.8.8). Catalysed by acyl-CoA oxidase: LK459_14255; acyl-CoA dehydrogenase: LK459_02340, LK459_09530, LK459_10790, LK459_14400, LK459_15425, LK459_17065, LK459_21030; long-chain-acyl-CoA dehydrogenase: LK459_00695, LK459_04390, LK459_04720.
(18) trans-Oct-2-enoyl-CoA <=> (S)-3-Hydroxyoctanoyl-CoA. (S)-3-Hydroxyoctanoyl-CoA <=> trans-Oct-2-enoyl-CoA + H2O (R04746, EC 4.2.1.17). Catalysed by enoyl-CoA hydratase: LK459_05410, LK459_18025; 3-hydroxyacyl-CoA dehydrogenase / enoyl-CoA hydratase / 3-hydroxybutyryl-CoA epimerase: LK459_10875.
(19) (S)-3-Hydroxyoctanoyl-CoA <=> 3-Oxooctanoyl-CoA. (S)-3-Hydroxyoctanoyl-CoA + NAD+ <=> 3-Oxooctanoyl-CoA + NADH + H+ (R04745, EC 1.1.1.35). Catalysed by 3-hydroxyacyl-CoA dehydrogenase / enoyl-CoA hydratase / 3-hydroxybutyryl-CoA epimerase: LK459_10875.
(20) 3-Oxooctanoyl-CoA <=> Hexanoyl-CoA + Acetyl-CoA. Hexanoyl-CoA + Acetyl-CoA <=> CoA + 3-Oxooctanoyl-CoA (R04747, EC 2.3.1.16). Catalysed by acetyl-CoA acyltransferase: LK459_13640, LK459_13795, LK459_04710.
(21) Hexanoyl-CoA => trans-Hex-2-enoyl-CoA. Hexanoyl-CoA + FAD <=> trans-Hex-2-enoyl-CoA + FADH2 (R04751, EC 1.3.3.6, 1.3.8.7, 1.3.8.8). Catalysed by acyl-CoA oxidase: LK459_14255; acyl-CoA dehydrogenase: LK459_02340, LK459_09530, LK459_10790, LK459_14400, LK459_15425, LK459_17065, LK459_21030; long-chain-acyl-CoA dehydrogenase: LK459_00695, LK459_04390, LK459_04720.
(22) trans-Hex-2-enoyl-CoA <=> (S)-Hydroxyhexanoyl-CoA. (S)-Hydroxyhexanoyl-CoA <=> trans-Hex-2-enoyl-CoA + H2O (R04749, EC 4.2.1.17). Catalysed by enoyl-CoA hydratase: LK459_05410, LK459_18025; 3-hydroxyacyl-CoA dehydrogenase / enoyl-CoA hydratase / 3-hydroxybutyryl-CoA epimerase: LK459_10875.
(23) (S)-Hydroxyhexanoyl-CoA <=> 3-Oxohexanoyl-CoA. (S)-Hydroxyhexanoyl-CoA + NAD+ <=> 3-Oxohexanoyl-CoA + NADH + H+ (R04748, EC 1.1.1.35). Catalysed by 3-hydroxyacyl-CoA dehydrogenase / enoyl-CoA hydratase / 3-hydroxybutyryl-CoA epimerase: LK459_10875.
(24) 3-Oxohexanoyl-CoA <=> Butanoyl-CoA + Acetyl-CoA. Acetyl-CoA + Butanoyl-CoA <=> CoA + 3-Oxohexanoyl-CoA (R01177, EC 2.3.1.16, 2.3.1.9). Catalysed by acetyl-CoA C-acetyltransferase: LK459_00930, LK459_02595, LK459_04120, LK459_04700, LK459_10870, LK459_11070, LK459_13640, LK459_13795, LK459_13825, LK459_15280; acetyl-CoA acyltransferase: LK459_13640, LK459_13795, LK459_04710.
(25) Butanoyl-CoA <=> Crotonoyl-CoA. Butanoyl-CoA + FAD <=> FADH2 + Crotonoyl-CoA (R01175, EC 1.3.3.6, 1.3.8.7). Catalysed by acyl-CoA oxidase: LK459_14255; acyl-CoA dehydrogenase: LK459_02340, LK459_09530, LK459_10790, LK459_14400, LK459_15425, LK459_17065, LK459_21030.
(26) Crotonoyl-CoA <=> (S)-3-Hydroxybutanoyl-CoA. (S)-3-Hydroxybutanoyl-CoA <=> Crotonoyl-CoA + H2O (R03026, EC 4.2.1.17). Catalysed by enoyl-CoA hydratase: LK459_05410, LK459_18025; 3-hydroxyacyl-CoA dehydrogenase / enoyl-CoA hydratase / 3-hydroxybutyryl-CoA epimerase: LK459_10875.
(27) (S)-3-Hydroxybutanoyl-CoA <=> Acetoacetyl-CoA. (S)-3-Hydroxybutanoyl-CoA + NAD+ <=> Acetoacetyl-CoA + NADH + H+ (R01975, EC 1.1.1.35). Catalysed by 3-hydroxyacyl-CoA dehydrogenase / enoyl-CoA hydratase / 3-hydroxybutyryl-CoA epimerase: LK459_10875.
(28) Acetoacetyl-CoA <=> Acetyl-CoA. 2 Acetyl-CoA <=> CoA + Acetoacetyl-CoA (R00238, EC 2.3.1.16, 2.3.1.9). Catalysed by acetyl-CoA C-acetyltransferase: LK459_00930, LK459_02595, LK459_04120, LK459_04700, LK459_10870, LK459_11070, LK459_13640, LK459_13795, LK459_13825, LK459_15280; acetyl-CoA acyltransferase: LK459_13640, LK459_13795, LK459_04710.

Fatty acid biosynthesis, initiation (module M00082, complete in this genome)
(1) Acetyl-CoA => Malonyl-CoA. ATP + Acetyl-CoA + HCO3- <=> ADP + Orthophosphate + Malonyl-CoA (R00742, EC 6.4.1.2). Catalysed by acetyl-CoA/propionyl-CoA/long-chain acyl-CoA carboxylase, biotin carboxylase, biotin carboxyl carrier protein: LK459_01545; acetyl-CoA/propionyl-CoA carboxylase carboxyl transferase subunit: LK459_18885.
(2) Malonyl-CoA => Malonyl-[acyl-carrier protein]. Malonyl-CoA + Acyl-carrier protein <=> CoA + Malonyl-[acyl-carrier protein] (R01626, EC 2.3.1.39, 2.3.1.-). Catalysed by [acyl-carrier-protein] S-malonyltransferase: LK459_18900; fatty acid synthase, bacteria type: LK459_00735.
(3) From the substrate of step 1: Acetyl-CoA => Acetyl-[acyl-carrier protein]. Acetyl-CoA + Acyl-carrier protein <=> CoA + Acetyl-[acyl-carrier protein] (R01624, EC 2.3.1.-). Catalysed by fatty acid synthase, bacteria type: LK459_00735.
(4) Acetyl-[acyl-carrier protein] + Malonyl-[acyl-carrier protein] => Acetoacetyl-[acp]. Reaction R04355 (LK459_00735), as in step 1 of module M00083.
Alternative to steps 3-4: Acetyl-CoA + Malonyl-[acyl-carrier protein] => Acetoacetyl-[acp]. Acetyl-CoA + Malonyl-[acyl-carrier protein] <=> Acetoacetyl-[acp] + CoA + CO2 (R10707, EC 2.3.1.180). Catalysed by 3-oxoacyl-[acyl-carrier-protein] synthase III: LK459_12905.

Further reactions
(6Z,9Z,12Z,15Z,18Z,21Z)-Tetracosahexaenoyl-CoA => (2E,6Z,9Z,12Z,15Z,18Z,21Z)-Tetracosaheptaenoyl-CoA. (6Z,9Z,12Z,15Z,18Z,21Z)-Tetracosahexaenoyl-CoA + Oxygen <=> (2E,6Z,9Z,12Z,15Z,18Z,21Z)-Tetracosaheptaenoyl-CoA + Hydrogen peroxide (R07934, EC 1.3.3.6). Catalysed by acyl-CoA oxidase: LK459_14255.
(6Z,9Z,12Z,15Z,18Z)-Tetracosapentaenoyl-CoA => (2E,6Z,9Z,12Z,15Z,18Z)-Tetracosahexaenoyl-CoA. (6Z,9Z,12Z,15Z,18Z)-Tetracosapentaenoyl-CoA + Oxygen <=> (2E,6Z,9Z,12Z,15Z,18Z)-Tetracosahexaenoyl-CoA + Hydrogen peroxide (R07950, EC 1.3.3.6). Catalysed by acyl-CoA oxidase: LK459_14255.
Hexadecanoic acid => Palmitoyl-CoA. ATP + Hexadecanoic acid + CoA <=> AMP + Palmitoyl-CoA + Diphosphate (R01280, EC 6.2.1.3). Catalysed by long-chain-fatty-acid---CoA ligase: LK459_00765, LK459_02325, LK459_04705, LK459_08995, LK459_19285.
Hexadecanoyl-[acp] => 3-Oxostearoyl-[acp]. Hexadecanoyl-[acp] + Malonyl-[acyl-carrier protein] <=> 3-Oxostearoyl-[acp] + Acyl-carrier protein + CO2 (R07762, EC 2.3.1.-). Catalysed by fatty acid synthase, bacteria type: LK459_00735.
3-Oxostearoyl-[acp] => (3R)-3-Hydroxyoctadecanoyl-[acyl-carrier protein]. 3-Oxostearoyl-[acp] + NADPH + H+ <=> (3R)-3-Hydroxyoctadecanoyl-[acyl-carrier protein] + NADP+ (R07763, EC 1.1.1.100, 2.3.1.-). Catalysed by 3-oxoacyl-[acyl-carrier protein] reductase: fabG, LK459_11065, LK459_13635, LK459_15640, LK459_22520; fatty acid synthase, bacteria type: LK459_00735.
(3R)-3-Hydroxyoctadecanoyl-[acyl-carrier protein] => (2E)-Octadecenoyl-[acp]. (3R)-3-Hydroxyoctadecanoyl-[acyl-carrier protein] <=> (2E)-Octadecenoyl-[acp] + H2O (R07764, EC 2.3.1.-). Catalysed by fatty acid synthase, bacteria type: LK459_00735.
(2E)-Octadecenoyl-[acp] => Octadecanoyl-[acyl-carrier protein]. (2E)-Octadecenoyl-[acp] + NADH + H+ <=> Octadecanoyl-[acyl-carrier protein] + NAD+ (R07765, EC 2.3.1.-). Catalysed by fatty acid synthase, bacteria type: LK459_00735.
Links Octadecanoyl-[acyl-carrier protein] and Oleoyl-[acyl-carrier protein]. Octadecanoyl-[acyl-carrier protein] + 2 Reduced ferredoxin + Oxygen + 2 H+ <=> Oleoyl-[acyl-carrier protein] + 2 Oxidized ferredoxin + 2 H2O (R03370, EC 1.14.19.2). Catalysed by acyl-[acyl-carrier protein] desaturase: LK459_00030, LK459_02380, LK459_04745.
Hexadecanoyl-[acp] => Palmitoyl-CoA. Hexadecanoyl-[acp] + CoA <=> Palmitoyl-CoA + Acyl-carrier protein (R10700, EC 2.3.1.-). Catalysed by fatty acid synthase, bacteria type: LK459_00735.
Links Stearoyl-CoA and Oleoyl-CoA. Stearoyl-CoA + NADPH + H+ + Oxygen <=> Oleoyl-CoA + NADP+ + 2 H2O (R12048, EC 1.14.19.-). Catalysed by NADPH-dependent stearoyl-CoA 9-desaturase: LK459_02940, LK459_08735, LK459_16585, LK459_16590; stearoyl-CoA 9-desaturase NADPH oxidoreductase: LK459_02935, LK459_08740, LK459_16570.

Modules complete in this genome
beta-Oxidation, acyl-CoA synthesis (M00086)
Fatty acid biosynthesis, initiation (M00082)
Fatty acid biosynthesis, elongation (M00083)
beta-Oxidation (M00087)
